AGORA2 Staphylococcus lugdunensis VCU139, a genome-scale metabolic model of Staphylococcus lugdunensis VCU139: subsystems with one or two reactions

- 1-Hydroxy-2-naphthoate + 2 H+ + NADH + O2 → 1,2-Naphthalenediol + CO2 + H2O + NAD+ in the cytosol. Salicylate hydroxylase (EC 1.14.13.1), encoded by SEVCU139_RS01220.
- H+ + NADH + O2 + Salicylic acid, o-Hydroxybenzoic acid → Catechol + CO2 + H2O + NAD+ in the cytosol. salicylate,NADH:oxygen oxidoreductase (1-hydroxylating, decarboxylating) (EC 1.14.13.1), encoded by SEVCU139_RS01220.
Subsystem: Polycyclic aromatic hydrocarbon degradation

- 2-Hydroxymuconate ⇌ 4-Oxalocrotonate in the cytosol. 4-oxalocrotonate tautomerase (EC 5.3.2.6), encoded by AL499_RS02050 [WP_002459183.1] or SEVCU139_RS00580.
- 2-Carboxy-2,5-dihydro-5-oxofuran-2-acetate + H+ → 5-Oxo-4,5-dihydrofuran-2-acetate + CO2 in the cytosol. 4-carboxymuconolactone decarboxylase (EC 4.1.1.44), encoded by SEVCU139_RS10410 or trpC [WP_037540405.1].
Subsystem: Benzoate degradation

- ATP + Dimethylallyl diphosphate + H+ ⇌ Isopentenyladenosine-5-triphosphate + Diphosphate in the cytosol. 2-Isopentenyl-diphosphate:ATP delta2-isopentenyltransferase, encoded by SEVCU139_RS00360 or folP [WP_002491860.1].
- ADP + Dimethylallyl diphosphate + H+ ⇌ Isopnetenyladenosine-5-diphosphate + Diphosphate in the cytosol. 2-Isopentenyl-diphosphate:ADP delta2-isopentenyltransferase, encoded by SEVCU139_RS00360 or folP [WP_002491860.1].
Subsystem: Zeatin biosynthesis

- 2-Oxocarboxylate + D-arginine ⇌ 5-Guanidino-2-oxopentanoate + D-Amino acid + H+ in the cytosol. D-Arginine:2-oxoglutarate aminotransferase, encoded by dat [WP_002458821.1].
- 2-Oxocarboxylate + D-ornithinium(1+) ⇌ 5-amino-2-oxopentanoic acid + D-Amino acid + H+ in the cytosol. D-Ornithine:2-oxoglutarate aminotransferase, encoded by dat [WP_002458821.1].
Subsystem: D-Arginine and D-ornithine metabolism

- (Hydroxymethylphenyl)succinyl-CoA + NAD+ ⇌ Benzoylsuccinyl-CoA + H+ + NADH in the cytosol. (3S)-3-Hydroxyacyl-CoA:NAD+ oxidoreductase, encoded by AL499_RS10005 [WP_002492204.1] or SEVCU139_RS04020.
- 4-Methylmuconolactone ⇌ 3-Methylmuconolactone in the cytosol. 4-Carboxymethyl-4-methylbut-2-en-1,4-olide methylmutase, encoded by purE [WP_002478383.1].
Subsystem: Toluene degradation

- 4-nitrophenyl phosphate(2-) + H2O → H+ + phosphate + 4-Hydroxynitrobenzene, p-Nitrophenol in the cytosol. 4-Nitrophenyl phosphate phosphohydrolase (EC 3.1.3.1, 3.1.3.2, 3.1.3.41), encoded by SEVCU139_RS06080 or AL499_RS08330 [WP_002478511.1] or uptA [WP_002492486.1].
- Benzamide + H2O → benzoate + Ammonium in the cytosol. Acylamide aminohydrolase (EC 3.5.1.4), encoded by SEVCU139_RS04285.
Subsystem: Aminobenzoate degradation

- formaldehyde + D-ribulose 5-phosphate(2-) ⇌ D-arabino-6-Phospho-hex-3-ulose in the cytosol. D-arabino-3-Hexulose 6-phosphate formaldehyde-lyase (EC 4.1.2.43), encoded by SEVCU139_RS10565.
- D-arabino-6-Phospho-hex-3-ulose ⇌ D-Fructose 6-phosphate in the cytosol. 6-phospho-3-hexuloisomerase (EC 5.3.1.27), encoded by SEVCU139_RS10560.
Subsystem: Methane metabolism

- Apigenin 7-O-beta-D-glucoside + UDP-apiose ⇌ Apigenin 7-O-[beta-D-apiosyl-(1->2)-beta-D-glucoside] + H+ + UDP in the cytosol. UDP-apiose:apigenin 7-O-beta-D-glucoside 2-O-beta-D-apiofuranosyltransferase, encoded by SEVCU139_RS02640.
Subsystem: Plant polysaccharide degradation

- Acetyl-CoA + cortisol ⇌ CoA + Hydrocortisone acetate in the cytosol. Acetyl-CoA:cortisol O-acetyltransferase, encoded by WP_002459950.1.
- 25(S)-trihydroxycoprostanoyl-CoA + NAD+ ⇌ 3a,7a-Dihydroxy-5b-24-oxocholestanoyl-CoA + H+ + NADH in the cytosol. 3alpha,7alpha,24-trihydroxy-5beta-cholestanoyl-CoA oxidoreductase (NAD), encoded by SEVCU139_RS04020 or AL499_RS10005 [WP_002492204.1].
Subsystem: Steroid metabolism

- CMP-N-acetyl-beta-neuraminate(2-) + alpha-N-acetylneuraminosyl-(2->3)-beta-D-galactosyl-(1->4)-beta-D-glucosylceramide(1-) ⇌ CMP + GD3 + H+ in the cytosol. CMP-N-acetylneuraminate:alpha-N-acetylneuraminyl-2,3-beta-D-galactoside alpha-2,8-N-acetylneuraminyltransferase, encoded by SEVCU139_RS00935.
- alpha-N-Acetylneuraminyl-2,3-beta-D-galactosyl-R + CMP-N-acetyl-beta-neuraminate(2-) ⇌ alpha-N-Acetylneuraminyl-2,8-alpha-N-acetylneuraminyl-2,3-beta-D- galactosyl-R + CMP + H+ in the cytosol. CMP-N-acetylneuraminate:alpha-N-acetylneuraminyl-2,3-beta-D-galactoside alpha-2,8-N-acetylneuraminyltransferase, encoded by SEVCU139_RS00935.
Subsystem: N-glycan degradation

- 17-O-Acetylnorajmaline + NADP+ ⇌ 1,2-Dihydrovomilenine + 2 H+ + NADPH in the cytosol. 17-O-acetylnorajmaline:NADP+ oxidoreductase, encoded by AL499_RS08410 [WP_002492499.1].
Subsystem: Indole alkaloid biosynthesis

- L-ascorbate-6-phosphate + H2O → 3-keto-L-gulonate-6-phosphate + H+ in the cytosol. L-ascorbate 6-phosphate lactonase (EC 3.1.1.-), encoded by SEVCU139_RS00565.
- L-gulono-1,4-lactone + H2O ⇌ L-gulonate + H+ in the cytosol. L-Gulono-1,4-lactone lactonohydrolase, encoded by pth [WP_002461471.1].
Subsystem: Ascorbate and aldarate metabolism

- Biuret + H2O ⇌ Allophanate + Ammonium in the cytosol. biuret amidohydrolase, encoded by def [WP_002493063.1] or AL499_RS02790 [WP_002493109.1] or SEVCU139_RS11260 or SEVCU139_RS11410.
- Biuret + H2O + H+ ⇌ CO2 + Ammonium + Urea in the cytosol. Biuret amidohydrolase, encoded by SEVCU139_RS11410 or SEVCU139_RS11260 or AL499_RS02790 [WP_002493109.1] or def [WP_002493063.1].
Subsystem: Atrazine degradation

- (3S)-Citryl-CoA ⇌ Acetyl-CoA + H+ + Oxaloacetate in the cytosol. (3S)-citryl-CoA oxaloacetate-lyase (acetyl-CoA-forming), encoded by SEVCU139_RS09875 or AL499_RS04880 [WP_002479365.1].
- 2-Oxobutanoate + CO2 ⇌ H+ + Methyloxaloacetate in the cytosol. methyloxaloacetate carboxy-lyase (2-oxobutanoate-forming), encoded by SEVCU139_RS10465 or mvaD [WP_002459880.1].
Subsystem: C5-branched dibasic acid metabolism

- 2,3-Dimethylmalate ⇌ Propionate + Pyruvate in the cytosol. 2,3-Dimethylmalate pyruvate-lyase, encoded by menB [WP_002459471.1].
- Methylitaconate ⇌ 2,3-Dimethylmaleate in the cytosol. Methylitaconate delta2-delta3-isomerase, encoded by AL499_RS09495 [WP_002460296.1].
Subsystem: Nicotine degradation

- L-Glutamyl-tRNA(Glu) + H+ + NADPH → L-Glutamate 1-semialdehyde + NADP+ + tRNA (Glu) in the cytosol. glutamyl-tRNA reductase (EC 1.2.1.70), encoded by SEVCU139_RS00560 or WP_002491883.1 or SEVCU139_RS11120.
- ATP + L-glutamate + tRNA (Glu) → AMP + L-Glutamyl-tRNA(Glu) + Diphosphate in the cytosol. Glutamyl-tRNA synthetase (EC 6.1.1.17), encoded by SEVCU139_RS10790.
Subsystem: tRNA Charging

- H2O + Isochorismate → 2,3-Dihydro-2,3-dihydroxybenzoate + Pyruvate in the cytosol. isochorismatase (EC 3.3.2.1), encoded by AL499_RS11640 [WP_002477934.1].
Subsystem: Biosynthesis of siderophore group nonribosomal peptides

- CTP + 3-Deoxy-D-manno-2-octulosonate → CMP-3-deoxy-D-manno-octulosonate + Diphosphate in the cytosol. 3-deoxy-manno-octulosonate cytidylyltransferase (EC 2.7.7.38), encoded by AL499_RS02535 [WP_002478280.1] or SEVCU139_RS00010.
Subsystem: Lipopolysaccharide biosynthesis

- L-cysteate(1-) + H+ → CO2 + Taurine in the cytosol. 3-Sulfoalanine Carboxy-Lyase (EC 4.1.1.15, 4.1.1.29), encoded by SEVCU139_RS00195.
- L-arginine + Taurine ⇌ Ornithine + Taurocyamine in the cytosol. L-arginine:taurine amidinotransferase, encoded by SEVCU139_RS07305 or AL499_RS00150 [WP_002458796.1].
Subsystem: Taurine and hypotaurine metabolism

- Protein serine ⇌ [Protein]-D-serine in the cytosol. [Protein]-L-serine epimerase, encoded by racE [WP_002493101.1] or SEVCU139_RS11615.
- ATP + Protein histidine → ADP + H+ + Protein N-pros-phosphohistidine in the cytosol. ATP:protein-L-histidine N(pi)-phosphotransferase, encoded by AL499_RS00470 [WP_002458863.1] or SEVCU139_RS07625.
Subsystem: Histone phosphorylation

- cis-2-Methyl-5-isopropylhexa-2,5-dienal + H2O + NAD+ ⇌ cis-2-Methyl-5-isopropylhexa-2,5-dienoic acid + 2 H+ + NADH in the cytosol. cis-2-Methyl-5-isopropylhexa-2,5-dienal dehydrogenase, encoded by SEVCU139_RS08665 or AL499_RS01800 [WP_002492792.1].
- H2O + NAD+ + trans-2-Methyl-5-isopropylhexa-2,5-dienal ⇌ 2 H+ + NADH + trans-2-Methyl-5-isopropylhexa-2,5-dienoic acid in the cytosol. trans-2-Methyl-5-isopropylhexa-2,5-dienal dehydrogenase, encoded by SEVCU139_RS08665 or AL499_RS01800 [WP_002492792.1].
Subsystem: Limonene and pinene degradation

- (Z)-Phenylacetaldehyde oxime ⇌ Benzyl cyanide + H2O in the cytosol. (Z)-phenylacetaldehyde-oxime hydro-lyase, encoded by SEVCU139_RS02275 or AL499_RS01825 [WP_002492784.1] or alr [WP_002492086.1] or AL499_RS10710 [WP_002492241.1].
Subsystem: Cyanoamino acid metabolism

- H2O + Diphosphate → H+ + 2 phosphate in the cytosol. Inorganic Diphosphatase (EC 3.6.1.1), encoded by SEVCU139_RS08300 or AL499_RS11635 [WP_002461385.1].
Subsystem: Oxidative phosphorylation

- ATP + Lipoate ⇌ lipoyl-AMP(1-) + Diphosphate in the cytosol. RE1944 (EC 2.3.1.65), encoded by SEVCU139_RS09340 or SEVCU139_RS06435.
Subsystem: Lipoate metabolism

- H2O + Sedoheptulose 1,7-bisphosphate → phosphate + Sedoheptulose 7-phosphate in the cytosol. Sedoheptulose 1,7-bisphosphate 1-phosphohydrolase, encoded by WP_002492604.1.
Subsystem: Carbon fixation in photosynthetic organisms

- S-Adenosyl-L-methionine + Phospholipid olefinic fatty acid ⇌ S-Adenosyl-L-homocysteine + H+ + Phospholipid methylene fatty acid in the cytosol. S-Adenosyl-L-methionine:unsaturated-phospholipid methyltransferase, encoded by SEVCU139_RS04670.
Subsystem: Isoquinoline alkaloid biosynthesis

- ATP + Dephospho-CoA + H+ ⇌ Adenine + 2-(5-triphosphoribosyl)-3-dephospho-CoA in the cytosol. triphosphoribosyl-dephospho-CoA synthase, encoded by SEVCU139_RS04800 or upp [WP_002461237.1] or SEVCU139_RS11485.
- H2O + Peptide-L-methionine + Oxidized thioredoxin ⇌ Peptide-L-methionine (R)-S-oxide + Reduced thioredoxin in the cytosol. Peptide-methionine thioredoxin-disulfide S-oxidoreductase, encoded by SEVCU139_RS08810.
Subsystem: Others